Glycerolipid and Glycerophospholipid Metabolism (Bacteria) in an organism or community that the file does not name
Subsystem of 2015_07_22_model (marichards/methanococcus), a genome-scale metabolic model of an organism or community that the file does not name. It holds 30 reactions and 5 genes.

1. isohexadecanoyl-phosphatidate cytidylyltransferase (rxn10225_c0), EC 2.7.7.41
   1_2-diisohexadecanoyl-sn-glycerol_3-phosphate + CTP <-> CDP-1_2-diisohexadecanoylglycerol + PPi  (cytosol)
   Genes: mmp1698

2. isohexadecanoyl-CDPdiacylglycerol-serine O-phosphatidyltransferase (rxn10231_c0), EC 2.7.8.8
   L-Serine + CDP-1_2-diisohexadecanoylglycerol -> H + CMP + Diisohexadecanoylphosphatidylserine  (cytosol)
   Genes: mmp1171

3. CDP-diacylglycerol synthetase (n-C18:0) (rxn08311_c0), EC 2.7.7.41
   CTP + 1_2-dioctadecanoyl-sn-glycerol_3-phosphate <-> PPi + CDP-1_2-dioctadecanoylglycerol  (cytosol)
   Genes: mmp1698

4. Phosphatidylserine syntase (n-C18:0) (rxn09210_c0), EC 2.7.8.8
   L-Serine + CDP-1_2-dioctadecanoylglycerol -> H + CMP + phosphatidylserine_dioctadecanoyl  (cytosol)
   Genes: mmp1171

5. anteisoheptadecanoyl-phosphatidate cytidylyltransferase (rxn10221_c0), EC 2.7.7.41
   CTP + 1_2-dianteisoheptadecanoyl-sn-glycerol_3-phosphate <-> PPi + CDP-1_2-dianteisoheptadecanoylglycerol  (cytosol)
   Genes: mmp1698

6. anteisoheptadecanoyl-CDPdiacylglycerol-serine O-phosphatidyltransferase (rxn10227_c0), EC 2.7.8.8
   L-Serine + CDP-1_2-dianteisoheptadecanoylglycerol -> H + CMP + Dianteisoheptadecanoylphosphatidylserine  (cytosol)
   Genes: mmp1171

7. CDP-diacylglycerol synthetase (n-C14:1) (rxn08308_c0), EC 2.7.7.41
   CTP + 1_2-ditetradec-7-enoyl-sn-glycerol_3-phosphate <-> PPi + CDP-1_2-ditetradec-7-enoylglycerol  (cytosol)
   Genes: mmp1698

8. Phosphatidylserine syntase (n-C14:1) (rxn09207_c0), EC 2.7.8.8
   L-Serine + CDP-1_2-ditetradec-7-enoylglycerol -> H + CMP + phosphatidylserine_ditetradec-7-enoyl  (cytosol)
   Genes: mmp1171

9. CDP-diacylglycerol synthetase (n-C16:0) (rxn08309_c0), EC 2.7.7.41
   CTP + 1_2-dihexadecanoyl-sn-glycerol_3-phosphate <-> PPi + CDP-1_2-dihexadecanoylglycerol  (cytosol)
   Genes: mmp1698

10. Phosphatidylserine syntase (n-C16:0) (rxn09208_c0), EC 2.7.8.8
   L-Serine + CDP-1_2-dihexadecanoylglycerol -> H + CMP + phosphatidylserine_dihexadecanoyl  (cytosol)
   Genes: mmp1171

11. CDP-diacylglycerol synthetase (n-C18:1) (rxn08312_c0), EC 2.7.7.41
   CTP + 1_2-dioctadec-11-enoyl-sn-glycerol_3-phosphate <-> PPi + CDP-1_2-dioctadec-11-enoylglycerol  (cytosol)
   Genes: mmp1698

12. Phosphatidylserine syntase (n-C18:1) (rxn09211_c0), EC 2.7.8.8
   L-Serine + CDP-1_2-dioctadec-11-enoylglycerol -> H + CMP + phosphatidylserine_dioctadec-11-enoyl  (cytosol)
   Genes: mmp1171

13. Glycerol:NAD+ oxidoreductase (rxn00763_c0), EC 1.1.1.1, 1.1.1.2, 1.1.1.21, 1.1.1.72
   NAD + Glycerol <-> H + NADH + D-Glyceraldehyde  (cytosol)
   Genes: mmp0802

14. isotetradecanoyl-phosphatidate cytidylyltransferase (rxn10222_c0), EC 2.7.7.41
   CTP + 1_2-diisotetradecanoyl-sn-glycerol_3-phosphate <-> PPi + CDP-1_2-diisotetradecanoylglycerol  (cytosol)
   Genes: mmp1698

15. isotetradecanoyl-CDPdiacylglycerol-serine O-phosphatidyltransferase (rxn10228_c0), EC 2.7.8.8
   L-Serine + CDP-1_2-diisotetradecanoylglycerol -> H + CMP + Diisotetradecanoylphosphatidylserine  (cytosol)
   Genes: mmp1171

16. CDP-diacylglycerol synthetase (n-C14:0) (rxn08307_c0), EC 2.7.7.41
   CTP + 1_2-ditetradecanoyl-sn-glycerol_3-phosphate <-> PPi + CDP-1_2-ditetradecanoylglycerol  (cytosol)
   Genes: mmp1698

17. Phosphatidylserine syntase (n-C14:0) (rxn09206_c0), EC 2.7.8.8
   L-Serine + CDP-1_2-ditetradecanoylglycerol -> H + CMP + phosphatidylserine_ditetradecanoyl  (cytosol)
   Genes: mmp1171

18. isopentadecanoyl-phosphatidate cytidylyltransferase (rxn10223_c0), EC 2.7.7.41
   CTP + 1_2-diisopentadecanoyl-sn-glycerol_3-phosphate <-> PPi + CDP-1_2-diisopentadecanoylglycerol  (cytosol)
   Genes: mmp1698

19. isopentadecanoyl-CDPdiacylglycerol-serine O-phosphatidyltransferase (rxn10229_c0), EC 2.7.8.8
   L-Serine + CDP-1_2-diisopentadecanoylglycerol -> H + CMP + Diisopentadecanoylphosphatidylserine  (cytosol)
   Genes: mmp1171

20. Ethanol:NAD+ oxidoreductase (rxn00543_c0), EC 1.1.1.1, 1.1.1.71
   NAD + Ethanol <-> H + NADH + Acetaldehyde  (cytosol)
   Genes: mmp0802

21. CDP-diacylglycerol synthetase (n-C12:0) (rxn08306_c0), EC 2.7.7.41
   CTP + 1_2-didodecanoyl-sn-glycerol_3-phosphate <-> PPi + CDP-1_2-didodecanoylglycerol  (cytosol)
   Genes: mmp1698

22. Phosphatidylserine syntase (n-C12:0) (rxn09205_c0), EC 2.7.8.8
   L-Serine + CDP-1_2-didodecanoylglycerol -> H + CMP + phosphatidylserine_didodecanoyl  (cytosol)
   Genes: mmp1171

23. anteisopentadecanoyl-phosphatidate cytidylyltransferase (rxn10224_c0), EC 2.7.7.41
   CTP + 1_2-dianteisopentadecanoyl-sn-glycerol_3-phosphate <-> CDP-1_2-dianteisopentadecanoylglycerol + PPi  (cytosol)
   Genes: mmp1698

24. anteisopentadecanoyl-CDPdiacylglycerol-serine O-phosphatidyltransferase (rxn10230_c0), EC 2.7.8.8
   L-Serine + CDP-1_2-dianteisopentadecanoylglycerol -> H + Dianteisopentadecanoylphosphatidylserine + CMP  (cytosol)
   Genes: mmp1171

25. CDP-diacylglycerol synthetase (n-C16:1) (rxn08310_c0), EC 2.7.7.41
   CTP + 1_2-dihexadec-9-enoyl-sn-glycerol_3-phosphate <-> PPi + CDP-1_2-dihexadec-9-enoylglycerol  (cytosol)
   Genes: mmp1698

26. Phosphatidylserine syntase (n-C16:1) (rxn09209_c0), EC 2.7.8.8
   L-Serine + CDP-1_2-dihexadec-9-enoylglycerol -> H + CMP + phosphatidylserine_dihexadec-9-enoyl  (cytosol)
   Genes: mmp1171

27. D-Glyceraldehyde-3-phosphate ketol-isomerase (rxn00747_c0), EC 5.3.1.1
   Glyceraldehyde3-phosphate <-> Glycerone-phosphate  (cytosol)
   Genes: mmp0687

28. isoheptadecanoyl-phosphatidate cytidylyltransferase (rxn10220_c0), EC 2.7.7.41
   CTP + 1_2-diisoheptadecanoyl-sn-glycerol_3-phosphate <-> PPi + CDP-1_2-diisoheptadecanoylglycerol  (cytosol)
   Genes: mmp1698

29. isoheptadecanoyl-CDPdiacylglycerol-serine O-phosphatidyltransferase (rxn10226_c0), EC 2.7.8.8
   L-Serine + CDP-1_2-diisoheptadecanoylglycerol -> H + CMP + Diisoheptadecanoylphosphatidylserine  (cytosol)
   Genes: mmp1171

30. aldehyde dehydrogenase (aminoacetaldehyde, NAD) (rxn05735_c0)
   H2O + NAD + Aminoacetaldehyde -> 2 H + NADH + Glycine  (cytosol)
   Genes: mmp1487

Genes: mmp1171, mmp1698, mmp0802, mmp0687, mmp1487